Vitamin B2 metabolism in Campylobacter coli H8
Subsystem of AGORA2 Campylobacter coli H8, a genome-scale metabolic model of Campylobacter coli H8, version 2.01. It holds 10 reactions and 9 genes.

1. 3,4-Dihydroxy-2-butanone-4-phosphate synthase (DB4PS), EC 4.1.99.12
   D-ribulose 5-phosphate(2-) => 3,4-dihydroxy-2-butanone 4-phosphate + Formate + H+  (cytosol)
   Genes: CCO93_RS08965 and (ribA [WP_002778984.1] or CCO93_RS03405 or CCO93_RS08965)

2. riboflavin synthase (RBFSa), EC 2.5.1.9
   4-(1-D-Ribitylamino)-5-aminouracil + 3,4-dihydroxy-2-butanone 4-phosphate => 6,7-Dimethyl-8-(1-D-ribityl)lumazine + 2 H2O + phosphate  (cytosol)
   Genes: CCO93_RS05065 or ribH [WP_002778318.1]

3. riboflavin synthase (RBFSb), EC 2.5.1.9
   2 6,7-Dimethyl-8-(1-D-ribityl)lumazine => 4-(1-D-Ribitylamino)-5-aminouracil + Riboflavin  (cytosol)
   Genes: CCO93_RS02095

4. Riboflavin Kinase (RBFK), EC 2.7.1.26
   ATP + Riboflavin => ADP + FMN + H+  (cytosol)
   Genes: CCO93_RS09050 and CCO93_RS09050

5. FMN Adenylyltransferase (FMNAT), EC 2.7.7.2
   ATP + FMN + H+ => FAD + Diphosphate  (cytosol)
   Genes: CCO93_RS09050 and CCO93_RS09050

6. GTP cyclohydrolase II (GTPCII), EC 3.5.4.25
   GTP + 3 H2O => 2,5-Diamino-6-hydroxy-4-(5-phosphoribosylamino)-pyrimidine + Formate + 2 H+ + Diphosphate  (cytosol)
   Genes: CCO93_RS03405 or CCO93_RS08965 or ribA [WP_002778984.1]

7. diaminohydroxyphosphoribosylaminopyrimidine deaminase (DHPPDA), EC 3.5.4.26
   2,5-Diamino-6-hydroxy-4-(5-phosphoribosylamino)-pyrimidine + H2O + H+ => 5-Amino-6-(5-phosphoribosylamino)uracil + Ammonium  (cytosol)
   Genes: CCO93_RS02895 and CCO93_RS02895

8. 5-amino-6-(5-phosphoribosylamino)uracil reductase (APRAUR), EC 1.1.1.193
   5-Amino-6-(5-phosphoribosylamino)uracil + H+ + NADPH => 5-Amino-6-(5-phosphoribitylamino)uracil + NADP+  (cytosol)
   Genes: CCO93_RS02895 or CCO93_RS02895

9. pyrimidine phosphatase (PMDPHT), EC 3.1.3.-
   5-Amino-6-(5-phosphoribitylamino)uracil + H2O => 4-(1-D-Ribitylamino)-5-aminouracil + phosphate  (cytosol)

10. GTP diphosphokinase (GTPDPK), EC 2.7.6.5
   ATP + GTP => AMP + Guanosine 3-diphosphate 5-triphosphate + H+  (cytosol)
   Genes: CCO93_RS07080

Genes: CCO93_RS02895, CCO93_RS08965, ribA, CCO93_RS03405, CCO93_RS09050, CCO93_RS07080, CCO93_RS05065, ribH, CCO93_RS02095